One subsystem of I49 (AGStecher/OMM12-Resource), a genome-scale metabolic model of Limosilactobacillus reuteri: 3 reactions and 1 gene.

- S-Adenosyl-L-methionine + Demethylphylloquinone -> H+ + S-Adenosyl-homocysteine + Vitamin K1 in the cytosol. rxn04674 (EC 2.1.1.163), encoded by QQR14565_1.
- S-Adenosyl-L-methionine + 2-Demethylmenaquinol 8 -> H+ + S-Adenosyl-homocysteine + Menaquinol 8 in the cytosol. S-adenosylmethione:2-demthylmenaquinole methyltransferase (menaquinone 8) (EC 2.1.1.163), encoded by QQR14565_1.
- S-Adenosyl-L-methionine + 2-[(2E,6E,10E,14E,18E)-3,7,11,15,19,23-hexamethyltetracosa-2,6,10,14,18,22-hexaen-1-yl]naphthalene-1,4-diol -> H+ + S-Adenosyl-homocysteine + Menaquinol6 in the cytosol. RXN-9220 (EC 2.1.1.163), encoded by QQR14565_1.

Subsystem: menaquinol-9 biosynthesis